# Metabolic pathways - Hylobates moloch (silvery gibbon) (part 3 of 15)
KEGG pathway hmh01100
Organism: Hylobates moloch (silvery gibbon) (Eukaryotes > Animals > Mammals > Primates)
The steps and any description are KEGG's general ones. This genome's genes are matched to them by orthology.

## Lysine degradation, lysine => saccharopine => acetoacetyl-CoA (module M00032, complete in this genome)
Step 5: 2-Oxoadipate + Enzyme N6-(lipoyl)lysine => [Dihydrolipoyllysine-residue succinyltransferase] S-glutaryldihydrolipoyllysine. 2-Oxoadipate + Enzyme N6-(lipoyl)lysine <=> [Dihydrolipoyllysine-residue succinyltransferase] S-glutaryldihydrolipoyllysine + CO2 (R01940, EC 1.2.4.-). Catalysed by 2-oxoadipate dehydrogenase E1 component: DHTKD1 (116473730). Alternatively: 2-Oxoadipate + Thiamin diphosphate <=> 4-Carboxy-1-hydroxybutyryl-ThPP + CO2 (R13166, EC 1.2.4.-). Catalysed by 2-oxoadipate dehydrogenase E1 component: DHTKD1. Then: 4-Carboxy-1-hydroxybutyryl-ThPP + Enzyme N6-(lipoyl)lysine <=> [Dihydrolipoyllysine-residue succinyltransferase] S-glutaryldihydrolipoyllysine + Thiamin diphosphate (R13167, EC 1.2.4.-). Catalysed by 2-oxoadipate dehydrogenase E1 component: DHTKD1.
Step 6: [Dihydrolipoyllysine-residue succinyltransferase] S-glutaryldihydrolipoyllysine => Glutaryl-CoA. Glutaryl-CoA + Enzyme N6-(dihydrolipoyl)lysine <=> CoA + [Dihydrolipoyllysine-residue succinyltransferase] S-glutaryldihydrolipoyllysine (R02571, EC 2.3.1.61). Catalysed by 2-oxoglutarate dehydrogenase E2 component (dihydrolipoamide succinyltransferase): 116469879, DLST.
Alternative to steps 5-6: 2-Oxoadipate <=> Glutaryl-CoA. 2-Oxoadipate + CoA + NAD+ <=> Glutaryl-CoA + CO2 + NADH + H+ (R01933, EC 1.2.1.-). Catalysed by dihydrolipoyl dehydrogenase: DLD; 2-oxoglutarate dehydrogenase E2 component (dihydrolipoamide succinyltransferase): 116469879, DLST; 2-oxoadipate dehydrogenase E1 component: DHTKD1.
Step 7: New starting compound: Enzyme N6-(dihydrolipoyl)lysine <=> Enzyme N6-(lipoyl)lysine. Reaction R07618 (DLD), as in step 6 of module M00009.
Step 8: From the product of step 6: Glutaryl-CoA <=> Crotonoyl-CoA. Glutaryl-CoA + Electron-transferring flavoprotein <=> Crotonoyl-CoA + Reduced electron-transferring flavoprotein + CO2 (R02488, EC 1.3.8.6). Catalysed by glutaryl-CoA dehydrogenase: GCDH (116478548).
Step 9: Crotonoyl-CoA <=> (S)-3-Hydroxybutanoyl-CoA. Reaction R03026 (ECHS1, EHHADH, 116461684, HADHA), as in step 26 of module M00087.
Step 10: (S)-3-Hydroxybutanoyl-CoA <=> Acetoacetyl-CoA. Reaction R01975 (HADH, EHHADH), as in step 27 of module M00087.

## C19-Steroid hormone biosynthesis (androgen backdoor pathway), pregnenolone => androsterone => dihydrotestosterone (module M00977, complete in this genome)
Step 1: Pregnenolone <=> 17alpha-Hydroxypregnenolone. Pregnenolone + [Reduced NADPH---hemoprotein reductase] + Oxygen <=> 17alpha-Hydroxypregnenolone + [Oxidized NADPH---hemoprotein reductase] + H2O (R03783, EC 1.14.14.19). Catalysed by steroid 17alpha-monooxygenase / 17alpha-hydroxyprogesterone deacetylase: 116484149.
Step 2: 17alpha-Hydroxypregnenolone <=> 17alpha-Hydroxyprogesterone. 17alpha-Hydroxypregnenolone + NAD+ <=> 17alpha-Hydroxyprogesterone + NADH + H+ (R03327, EC 1.1.1.145, 5.3.3.1). Catalysed by 3beta-hydroxy-Delta5-steroid dehydrogenase / steroid Delta-isomerase: 116469522, HSD3B2 (116469530).
Step 3: 17alpha-Hydroxyprogesterone <=> 5alpha-Pregnan-17alpha-ol-3,20-dione. 5alpha-Pregnan-17alpha-ol-3,20-dione + NADP+ <=> 17alpha-Hydroxyprogesterone + NADPH + H+ (R13215, EC 1.3.1.22). Catalysed by 3-oxo-5-alpha-steroid 4-dehydrogenase 1: SRD5A1 (116456579).
Step 4: 5alpha-Pregnan-17alpha-ol-3,20-dione <=> 5alpha-Pregnane-3alpha,17alpha-diol-20-one. 5alpha-Pregnan-17alpha-ol-3,20-dione + NADH + H+ <=> 5alpha-Pregnane-3alpha,17alpha-diol-20-one + NAD+ (R13216, EC 1.1.1.239, 1.1.1.357). Catalysed by 3alpha-hydroxysteroid 3-dehydrogenase / chlordecone reductase: AKR1C4; 3alpha-hydroxysteroid 3-dehydrogenase: 116457046; 17beta-estradiol 17-dehydrogenase / all-trans-retinol dehydrogenase (NAD+) / 3alpha(17beta)-hydroxysteroid dehydrogenase (NAD+): 116480891. Alternatively: 5alpha-Pregnan-17alpha-ol-3,20-dione + NADPH + H+ <=> 5alpha-Pregnane-3alpha,17alpha-diol-20-one + NADP+ (R13217, EC 1.1.1.357). Catalysed by 3alpha-hydroxysteroid 3-dehydrogenase / chlordecone reductase: AKR1C4; 3alpha-hydroxysteroid 3-dehydrogenase: 116457046.
Step 5: 5alpha-Pregnane-3alpha,17alpha-diol-20-one <=> Androsterone. 5alpha-Pregnane-3alpha,17alpha-diol-20-one + [Reduced NADPH---hemoprotein reductase] + Oxygen <=> Androsterone + Acetate + [Oxidized NADPH---hemoprotein reductase] + H2O (R13218, EC 1.14.14.32). Catalysed by steroid 17alpha-monooxygenase / 17alpha-hydroxyprogesterone deacetylase: 116484149.
Step 6: Androsterone <=> Androstan-3alpha,17beta-diol. Androstan-3alpha,17beta-diol + NAD+ <=> Androsterone + NADH + H+ (R13039, EC 1.1.1.51, 1.1.1.-). Catalysed by aldo-keto reductase family 1 member C3: 116457717, AKR1C8 (116460197); hydroxysteroid 17beta dehydrogenase 11: HSD17B11 (116461970). Alternatively: Androsterone + NADPH + H+ <=> Androstan-3alpha,17beta-diol + NADP+ (R13219, EC 1.1.1.51, 1.1.1.64). Catalysed by aldo-keto reductase family 1 member C3: 116457717, AKR1C8; testosterone 17beta-dehydrogenase (NADP+): HSD17B3 (116474221).
Step 7: Androstan-3alpha,17beta-diol <=> Dihydrotestosterone. Androstan-3alpha,17beta-diol + NAD+ <=> Dihydrotestosterone + NADH + H+ (R04330, EC 1.1.1.239, 1.1.1.357, 1.1.1.-). Catalysed by 3alpha-hydroxysteroid 3-dehydrogenase: 116457046; 17beta-estradiol 17-dehydrogenase / all-trans-retinol dehydrogenase (NAD+) / 3alpha(17beta)-hydroxysteroid dehydrogenase (NAD+): 116480891; 11-cis-retinol dehydrogenase / 3alpha-hydroxysteroid dehydrogenase: RDH5 (116480951); retinol dehydrogenase / 3alpha-hydroxysteroid dehydrogenase: DHRS9 (116809540). Alternatively: Androstan-3alpha,17beta-diol + NADP+ <=> Dihydrotestosterone + NADPH + H+ (R08963, EC 1.1.1.357, 1.1.1.50). Catalysed by 3alpha-hydroxysteroid 3-dehydrogenase / chlordecone reductase: AKR1C4; 3alpha-hydroxysteroid 3-dehydrogenase: 116457046.

## Methionine salvage pathway (module M00034, complete in this genome)
Step 1: L-Methionine <=> S-Adenosyl-L-methionine. Orthophosphate + Diphosphate + S-Adenosyl-L-methionine <=> ATP + L-Methionine + H2O (R00177, EC 2.5.1.6). Catalysed by S-adenosylmethionine synthetase: MAT2B (116471813), MAT1A (116479005), MAT2A (116484113).
Step 2: S-Adenosyl-L-methionine <=> S-Adenosylmethioninamine. S-Adenosyl-L-methionine + H+ <=> S-Adenosylmethioninamine + CO2 (R00178, EC 4.1.1.50). Catalysed by S-adenosylmethionine decarboxylase: AMD1 (116470942), 116470978.
Step 3: S-Adenosylmethioninamine <=> 5'-Methylthioadenosine. S-Adenosylmethioninamine + Putrescine <=> 5'-Methylthioadenosine + Spermidine (R01920, EC 2.5.1.16). Catalysed by spermidine synthase: 116810535, SRM (116813770).
Step 4: 5'-Methylthioadenosine <=> 5-Methylthio-D-ribose. Reaction R01401. No gene is listed for this step.
Step 5: 5-Methylthio-D-ribose <=> S-Methyl-5-thio-D-ribose 1-phosphate. Reaction R04143. No gene is listed for this step.
Alternative to steps 4-5: 5'-Methylthioadenosine <=> S-Methyl-5-thio-D-ribose 1-phosphate. 5'-Methylthioadenosine + Orthophosphate <=> Adenine + S-Methyl-5-thio-D-ribose 1-phosphate (R01402, EC 2.4.2.28). Catalysed by 5'-methylthioadenosine phosphorylase: MTAP (116458430); purine-nucleoside/S-methyl-5'-thioadenosine phosphorylase / adenosine deaminase: LACC1 (116467228).
Step 6: S-Methyl-5-thio-D-ribose 1-phosphate <=> S-Methyl-5-thio-D-ribulose 1-phosphate (R04420, EC 5.3.1.23). Catalysed by methylthioribose-1-phosphate isomerase: MRI1 (116478577).
Step 7: S-Methyl-5-thio-D-ribulose 1-phosphate <=> 2,3-Diketo-5-methylthiopentyl-1-phosphate. S-Methyl-5-thio-D-ribulose 1-phosphate <=> 2,3-Diketo-5-methylthiopentyl-1-phosphate + H2O (R07392, EC 4.2.1.109). Catalysed by methylthioribulose-1-phosphate dehydratase: APIP (116476361).
Step 8: 2,3-Diketo-5-methylthiopentyl-1-phosphate <=> 2-Hydroxy-3-keto-5-methylthiopentenyl-1-phosphate. Reaction R07393. No gene is listed for this step.
Step 9: 2-Hydroxy-3-keto-5-methylthiopentenyl-1-phosphate <=> 1,2-Dihydroxy-5-(methylthio)pent-1-en-3-one. Reaction R07394. No gene is listed for this step.
Alternative to steps 8-9: 2,3-Diketo-5-methylthiopentyl-1-phosphate <=> 1,2-Dihydroxy-5-(methylthio)pent-1-en-3-one. 2,3-Diketo-5-methylthiopentyl-1-phosphate + H2O <=> 1,2-Dihydroxy-5-(methylthio)pent-1-en-3-one + Orthophosphate (R07395, EC 3.1.3.77). Catalysed by enolase-phosphatase E1: ENOPH1 (116466209).
Step 10: 1,2-Dihydroxy-5-(methylthio)pent-1-en-3-one <=> 4-Methylthio-2-oxobutanoic acid. 1,2-Dihydroxy-5-(methylthio)pent-1-en-3-one + Oxygen <=> 4-Methylthio-2-oxobutanoic acid + Formate (R07364, EC 1.13.11.54). Catalysed by 1,2-dihydroxy-3-keto-5-methylthiopentene dioxygenase: ADI1 (116480152).
Step 11: 4-Methylthio-2-oxobutanoic acid <=> L-Methionine. 4-Methylthio-2-oxobutanoic acid + L-Glutamate <=> L-Methionine + 2-Oxoglutarate (R07396, EC 2.6.1.5). Catalysed by tyrosine aminotransferase: TAT (116470452).

## Leucine degradation, leucine => acetoacetate + acetyl-CoA (module M00036, complete in this genome)
Step 1: L-Leucine <=> 4-Methyl-2-oxopentanoate. L-Leucine + 2-Oxoglutarate <=> 4-Methyl-2-oxopentanoate + L-Glutamate (R01090, EC 2.6.1.42). Catalysed by branched-chain amino acid aminotransferase: BCAT1 (116472780), BCAT2 (116478232).
Step 2: 4-Methyl-2-oxopentanoate + Enzyme N6-(lipoyl)lysine => [Dihydrolipoyllysine-residue (2-methylpropanoyl)transferase] S-(3-methylbutanoyl)dihydrolipoyllysine. 4-Methyl-2-oxopentanoate + Thiamin diphosphate <=> 3-Methyl-1-hydroxybutyl-ThPP + CO2 (R07601, EC 1.2.4.4). Catalysed by 2-oxoisovalerate dehydrogenase E1 component subunit alpha: BCKDHA (116480645); 2-oxoisovalerate dehydrogenase E1 component subunit beta: BCKDHB (116468630). Then: 3-Methyl-1-hydroxybutyl-ThPP + Enzyme N6-(lipoyl)lysine <=> [Dihydrolipoyllysine-residue (2-methylpropanoyl)transferase] S-(3-methylbutanoyl)dihydrolipoyllysine + Thiamin diphosphate (R07602, EC 1.2.4.4). Catalysed by 2-oxoisovalerate dehydrogenase E1 component subunit alpha: BCKDHA; 2-oxoisovalerate dehydrogenase E1 component subunit beta: BCKDHB.
Step 3: [Dihydrolipoyllysine-residue (2-methylpropanoyl)transferase] S-(3-methylbutanoyl)dihydrolipoyllysine <=> 3-Methylbutanoyl-CoA + Enzyme N6-(dihydrolipoyl)lysine. 3-Methylbutanoyl-CoA + Enzyme N6-(dihydrolipoyl)lysine <=> CoA + [Dihydrolipoyllysine-residue (2-methylpropanoyl)transferase] S-(3-methylbutanoyl)dihydrolipoyllysine (R04097, EC 2.3.1.168). Catalysed by 2-oxoisovalerate dehydrogenase E2 component (dihydrolipoyl transacylase): DBT (116469715).
Step 4: Enzyme N6-(dihydrolipoyl)lysine <=> Enzyme N6-(lipoyl)lysine. Reaction R07618 (DLD), as in step 6 of module M00009.
Step 5: From the product of step 3: 3-Methylbutanoyl-CoA <=> 3-Methylcrotonyl-CoA. 3-Methylbutanoyl-CoA + FAD <=> 3-Methylcrotonyl-CoA + FADH2 (R04095, EC 1.3.8.4, 1.3.8.7). Catalysed by acyl-CoA dehydrogenase: ACADM; isovaleryl-CoA dehydrogenase: IVD (116482468).
Step 6: 3-Methylcrotonyl-CoA <=> 3-Methylglutaconyl-CoA. ATP + 3-Methylcrotonyl-CoA + HCO3- <=> ADP + Orthophosphate + 3-Methylglutaconyl-CoA (R04138, EC 6.4.1.4). Catalysed by 3-methylcrotonyl-CoA carboxylase alpha subunit: MCCC1 (116479870); 3-methylcrotonyl-CoA carboxylase beta subunit: MCCC2 (116462350).
Step 7: 3-Methylglutaconyl-CoA <=> (S)-3-Hydroxy-3-methylglutaryl-CoA. (S)-3-Hydroxy-3-methylglutaryl-CoA <=> 3-Methylglutaconyl-CoA + H2O (R02085, EC 4.2.1.18). Catalysed by methylglutaconyl-CoA hydratase: AUH (116475232).
Step 8: (S)-3-Hydroxy-3-methylglutaryl-CoA <=> Acetoacetate. (S)-3-Hydroxy-3-methylglutaryl-CoA <=> Acetyl-CoA + Acetoacetate (R01360, EC 4.1.3.4). Catalysed by hydroxymethylglutaryl-CoA lyase: HMGCLL1 (116459995), HMGCL (116813070).

## Gluconeogenesis, oxaloacetate => fructose-6P (module M00003, complete in this genome)
Step 1: Oxaloacetate <=> Phosphoenolpyruvate. GTP + Oxaloacetate <=> GDP + Phosphoenolpyruvate + CO2 (R00431, EC 4.1.1.32). Catalysed by phosphoenolpyruvate carboxykinase (GTP): PCK1 (116461134), PCK2 (116484949). Alternatively: ITP + Oxaloacetate <=> IDP + Phosphoenolpyruvate + CO2 (R00726, EC 4.1.1.32). Catalysed by phosphoenolpyruvate carboxykinase (GTP): PCK1, PCK2.
Step 2: Phosphoenolpyruvate <=> 2-Phospho-D-glycerate. Reaction R00658 (ENO3, ENO2, ENO1, ENO4), as in step 9 of module M00001.
Step 3: 2-Phospho-D-glycerate <=> 3-Phospho-D-glycerate. Reaction R01518 (PGAM1, 116468991, PGAM2, BPGM), as in step 8 of module M00001.
Step 4: 3-Phospho-D-glycerate <=> 3-Phospho-D-glyceroyl phosphate. Reaction R01512 (PGK2, PGK1), as in step 7 of module M00001.
Step 5: 3-Phospho-D-glyceroyl phosphate <=> D-Glyceraldehyde 3-phosphate. Reaction R01061 (116462258, GAPDH, 116479914, 116810659, 116811200, GAPDHS), as in step 6 of module M00001.
Step 6: D-Glyceraldehyde 3-phosphate <=> Glycerone phosphate. Reaction R01015 (TPI1), as in step 5 of module M00001.
Step 7: Glycerone phosphate + D-Glyceraldehyde 3-phosphate <=> D-Fructose 1,6-bisphosphate. Reaction R01068 (ALDOA, ALDOC, ALDOB), as in step 4 of module M00001.
Step 8: D-Fructose 1,6-bisphosphate <=> D-Fructose 6-phosphate. D-Fructose 1,6-bisphosphate + H2O <=> D-Fructose 6-phosphate + Orthophosphate (R00762, EC 3.1.3.11). Catalysed by fructose-1,6-bisphosphatase I: FBP2 (116475274), FBP1 (116475275).

## N-glycan biosynthesis, complex type (module M00075, complete in this genome)
Step 1: (GlcNAc)3 (Man)5 (Asn)1 <=> (GlcNAc)3 (Man)3 (Asn)1. G00013 + 2 H2O <=> G00014 + 2 alpha-D-Mannose (R05984, EC 3.2.1.114). Catalysed by alpha-mannosidase II: 116463308, 116463662, MAN2A1 (116470951).
Step 2: (GlcNAc)3 (Man)3 (Asn)1 <=> (GlcNAc)4 (Man)3 (Asn)1. UDP-N-acetyl-D-glucosamine + G00014 <=> UDP + G00015 (R05985, EC 2.4.1.143). Catalysed by alpha-1,6-mannosyl-glycoprotein beta-1,2-N-acetylglucosaminyltransferase: MGAT2 (116456185).
Step 3: (GlcNAc)4 (Man)3 (Asn)1 <=> (GlcNAc)5 (Man)3 (Asn)1. UDP-N-acetyl-D-glucosamine + G00015 <=> UDP + G00019 (R05986, EC 2.4.1.144). Catalysed by beta-1,4-mannosyl-glycoprotein beta-1,4-N-acetylglucosaminyltransferase: MGAT3 (116458814).
Step 4: From the product of step 2: (GlcNAc)4 (Man)3 (Asn)1 <=> (GlcNAc)5 (Man)3 (Asn)1. UDP-N-acetyl-D-glucosamine + G00015 <=> UDP + G00020 (R05987, EC 2.4.1.145). Catalysed by alpha-1,3-mannosylglycoprotein beta-1,4-N-acetylglucosaminyltransferase A/B: MGAT4B (116471947), MGAT4A (116484050).
Step 5: (GlcNAc)5 (Man)3 (Asn)1 <=> (GlcNAc)6 (Man)3 (Asn)1. UDP-N-acetyl-D-glucosamine + G00020 <=> UDP + G00021 (R05991, EC 2.4.1.155). Catalysed by alpha-1,3(6)-mannosylglycoprotein beta-1,6-N-acetyl-glucosaminyltransferase: MGAT5 (116462886); mannosyl alpha-1,6-glycoprotein beta-1,6-N-acetyl-glucosaminyltransferase, isozyme B: MGAT5B (116483290).
Step 6: (GlcNAc)6 (Man)3 (Asn)1 <=> (GlcNAc)7 (Man)3 (Asn)1. UDP-N-acetyl-D-glucosamine + G00021 <=> UDP + G00022 (R05992, EC 2.4.1.201). Catalysed by alpha-1,3-mannosylglycoprotein beta-1,4-N-acetylglucosaminyltransferase C: MGAT4C (116479063).
Step 7: From the product of step 2: (GlcNAc)4 (Man)3 (Asn)1 <=> Core fucose. GDP-L-fucose + G00015 <=> GDP + Core fucose (R05988, EC 2.4.1.68). Catalysed by glycoprotein 6-alpha-L-fucosyltransferase: FUT8 (116485135).
Step 8: Core fucose <=> (Gal)2 (GlcNAc)4 (LFuc)1 (Man)3 (Asn)1. 2 UDP-D-galactose + Core fucose <=> 2 UDP + G00017 (R05989, EC 2.4.1.38). Catalysed by beta-1,4-galactosyltransferase 1: B4GALT1 (116458785); beta-1,4-galactosyltransferase 2: B4GALT2 (116473050); beta-1,4-galactosyltransferase 3: B4GALT3 (116473343).
Step 9: (Gal)2 (GlcNAc)4 (LFuc)1 (Man)3 (Asn)1 <=> DS 3. 2 CMP-N-acetylneuraminate + G00017 <=> 2 CMP + DS 3 (R05990, EC 2.4.3.1). Catalysed by beta-galactoside alpha-2,6-sialyltransferase (sialyltransferase 1): ST6GAL1 (116479949).

## Adenine ribonucleotide degradation, AMP => Urate (module M00958, complete in this genome)
Step 1: AMP <=> IMP. AMP + H2O <=> IMP + Ammonia (R00181, EC 3.5.4.6). Catalysed by AMP deaminase: AMPD1 (116469569), AMPD2 (116469648), AMPD3 (116476520).
Step 2: IMP <=> Inosine. IMP + H2O <=> Inosine + Orthophosphate (R01126, EC 3.1.3.5). Catalysed by 5'-nucleotidase: NT5C1A (116472993), NT5C1B (116480320), NT5M (116483509), NT5C (116483660), NT5C2 (116484049), NT5DC4 (116484197); 5'-nucleotidase: NT5E (116469388).
Step 3: From the substrate of step 1: AMP <=> Adenosine. AMP + H2O <=> Adenosine + Orthophosphate (R00183, EC 3.1.3.5). Catalysed by 5'-nucleotidase: NT5C1A, NT5C1B, NT5M, NT5C, NT5C2, NT5DC4; 5'-nucleotidase: NT5E.
Step 4: Adenosine <=> Inosine. Adenosine + H2O <=> Inosine + Ammonia (R01560, EC 3.5.4.4). Catalysed by adenosine deaminase: ADA (116461514); purine-nucleoside/S-methyl-5'-thioadenosine phosphorylase / adenosine deaminase: LACC1; adenosine deaminase CECR1: ADA2 (116459179).
Step 5: Inosine <=> Hypoxanthine. Inosine + Orthophosphate <=> Hypoxanthine + alpha-D-Ribose 1-phosphate (R01863, EC 2.4.2.1). Catalysed by purine-nucleoside phosphorylase: 116464106, 116464108, PNP (116484590); purine-nucleoside/S-methyl-5'-thioadenosine phosphorylase / adenosine deaminase: LACC1.
Step 6: Hypoxanthine <=> Xanthine. Hypoxanthine + NAD+ + H2O <=> Xanthine + NADH + H+ (R01768, EC 1.17.1.4). Catalysed by xanthine dehydrogenase/oxidase: XDH (116480160). Alternatively: Hypoxanthine + Oxygen + H2O <=> Xanthine + Hydrogen peroxide (R01769, EC 1.17.3.2). Catalysed by xanthine dehydrogenase/oxidase: XDH.
Step 7: Xanthine <=> Urate. Xanthine + NAD+ + H2O <=> Urate + NADH + H+ (R02103, EC 1.17.1.4). Catalysed by xanthine dehydrogenase/oxidase: XDH. Alternatively: Xanthine + H2O + Oxygen <=> Urate + Hydrogen peroxide (R02107, EC 1.17.3.2). Catalysed by xanthine dehydrogenase/oxidase: XDH.

## Deoxyribonucleotide biosynthesis, ADP/GDP/CDP/UDP => dATP/dGTP/dCTP/dUTP (module M00053, complete in this genome)
Step 1: ADP <=> dADP. dADP + Thioredoxin disulfide + H2O <=> Thioredoxin + ADP (R02017, EC 1.17.4.1). Catalysed by ribonucleoside-diphosphate reductase subunit M1: RRM1 (116476611); ribonucleoside-diphosphate reductase subunit M2: RRM2 (116480222), RRM2B (116813485).
Step 2: dADP <=> dATP. ATP + dADP <=> ADP + dATP (R01137, EC 2.7.4.6). Catalysed by nucleoside-diphosphate kinase: NME4 (116462328), NME3 (116462523), 116463550, 116463551, 116463568, 116463569, NME7 (116473266), NME6 (116473517), 116477830; adenylate/nucleoside-diphosphate kinase: AK9 (116470826).
Step 3: New starting compound: GDP <=> dGDP. dGDP + Thioredoxin disulfide + H2O <=> GDP + Thioredoxin (R02019, EC 1.17.4.1). Catalysed by ribonucleoside-diphosphate reductase subunit M1: RRM1; ribonucleoside-diphosphate reductase subunit M2: RRM2, RRM2B.
Step 4: dGDP <=> dGTP. ATP + dGDP <=> ADP + dGTP (R01857, EC 2.7.4.6). Catalysed by nucleoside-diphosphate kinase: NME4, NME3, 116463550, 116463551, 116463568, 116463569, NME7, NME6, 116477830; adenylate/nucleoside-diphosphate kinase: AK9.
Step 5: New starting compound: CDP <=> dCDP. dCDP + Thioredoxin disulfide + H2O <=> Thioredoxin + CDP (R02024, EC 1.17.4.1). Catalysed by ribonucleoside-diphosphate reductase subunit M1: RRM1; ribonucleoside-diphosphate reductase subunit M2: RRM2, RRM2B.
Step 6: dCDP <=> dCTP. ATP + dCDP <=> ADP + dCTP (R02326, EC 2.7.4.6). Catalysed by nucleoside-diphosphate kinase: NME4, NME3, 116463550, 116463551, 116463568, 116463569, NME7, NME6, 116477830; adenylate/nucleoside-diphosphate kinase: AK9.
Step 7: New starting compound: UDP <=> dUDP. dUDP + Thioredoxin disulfide + H2O <=> Thioredoxin + UDP (R02018, EC 1.17.4.1). Catalysed by ribonucleoside-diphosphate reductase subunit M1: RRM1; ribonucleoside-diphosphate reductase subunit M2: RRM2, RRM2B.
Step 8: dUDP <=> dUTP. ATP + dUDP <=> ADP + dUTP (R02331, EC 2.7.4.6). Catalysed by nucleoside-diphosphate kinase: NME4, NME3, 116463550, 116463551, 116463568, 116463569, NME7, NME6, 116477830; adenylate/nucleoside-diphosphate kinase: AK9.

## Glucuronate pathway (uronate pathway) (module M00014, complete in this genome)
Step 1: UDP-glucose <=> UDP-glucuronate. UDP-glucose + H2O + 2 NAD+ <=> UDP-glucuronate + 2 NADH + 2 H+ (R00286, EC 1.1.1.22). Catalysed by UDPglucose 6-dehydrogenase: UGDH (116456589).
Step 2: UDP-glucuronate <=> beta-D-Glucuronoside. UDP-glucuronate + ROH <=> UDP + beta-D-Glucuronoside (R01383, EC 2.4.1.17). Catalysed by glucuronosyltransferase: 116467239, 116467263, 116467267, 116471979, 116475200, 116475212, 116476531, 116476539, 116810041, 116810044, 116810046, 116810047.
Step 3: beta-D-Glucuronoside <=> D-Glucuronate. H2O + beta-D-Glucuronoside <=> D-Glucuronate + Alcohol (R01478, EC 3.2.1.31). Catalysed by klotho: KL (116466378).
Step 4: D-Glucuronate <=> L-Gulonate. L-Gulonate + NADP+ <=> D-Glucuronate + NADPH + H+ (R01481, EC 1.1.1.2). Catalysed by alcohol dehydrogenase (NADP+): AKR1A1 (116473092).
Step 5: L-Gulonate <=> 3-Dehydro-L-gulonate. L-Gulonate + NAD+ <=> 3-Dehydro-L-gulonate + NADH + H+ (R02640, EC 1.1.1.45). Catalysed by L-gulonate 3-dehydrogenase: CRYL1 (116467173).
Step 6: 3-Dehydro-L-gulonate <=> L-Xylulose. Reaction R01905. No gene is listed for this step.
Step 7: L-Xylulose <=> Xylitol. Xylitol + NADP+ <=> L-Xylulose + NADPH + H+ (R01904, EC 1.1.1.10). Catalysed by L-xylulose reductase: DCXR (116482997).
Step 8: Xylitol <=> D-Xylulose. Xylitol + NAD+ <=> D-Xylulose + NADH + H+ (R01896, EC 1.1.1.14). Catalysed by L-iditol 2-dehydrogenase: SORD (116481688).
Step 9: D-Xylulose <=> D-Xylulose 5-phosphate. ATP + D-Xylulose <=> ADP + D-Xylulose 5-phosphate (R01639, EC 2.7.1.17). Catalysed by xylulokinase: XYLB (116473655).

## beta-Oxidation, peroxisome, VLCFA (module M00861, complete in this genome)
Step 1: (6Z,9Z,12Z,15Z,18Z,21Z)-Tetracosahexaenoyl-CoA => (2E,6Z,9Z,12Z,15Z,18Z,21Z)-Tetracosaheptaenoyl-CoA. (6Z,9Z,12Z,15Z,18Z,21Z)-Tetracosahexaenoyl-CoA + Oxygen <=> (2E,6Z,9Z,12Z,15Z,18Z,21Z)-Tetracosaheptaenoyl-CoA + Hydrogen peroxide (R07934, EC 1.3.3.6). Catalysed by acyl-CoA oxidase: ACOX3, ACOX1.
Step 2: (2E,6Z,9Z,12Z,15Z,18Z,21Z)-Tetracosaheptaenoyl-CoA => (3R,6Z,9Z,12Z,15Z,18Z,21Z)-3-Hydroxytetracosahexaenoyl-CoA. (3R,6Z,9Z,12Z,15Z,18Z,21Z)-3-Hydroxytetracosahexaenoyl-CoA <=> (2E,6Z,9Z,12Z,15Z,18Z,21Z)-Tetracosaheptaenoyl-CoA + H2O (R07935, EC 4.2.1.119). Catalysed by (3R)-3-hydroxyacyl-CoA dehydrogenase / 3a,7a,12a-trihydroxy-5b-cholest-24-enoyl-CoA hydratase / enoyl-CoA hydratase 2: HSD17B4.
Step 3: (3R,6Z,9Z,12Z,15Z,18Z,21Z)-3-Hydroxytetracosahexaenoyl-CoA => (6Z,9Z,12Z,15Z,18Z,21Z)-3-Oxotetracosahexaenoyl-CoA. (3R,6Z,9Z,12Z,15Z,18Z,21Z)-3-Hydroxytetracosahexaenoyl-CoA + NAD+ <=> (6Z,9Z,12Z,15Z,18Z,21Z)-3-Oxotetracosahexaenoyl-CoA + NADH + H+ (R07936, EC 1.1.1.-). Catalysed by (3R)-3-hydroxyacyl-CoA dehydrogenase / 3a,7a,12a-trihydroxy-5b-cholest-24-enoyl-CoA hydratase / enoyl-CoA hydratase 2: HSD17B4.
Step 4: (6Z,9Z,12Z,15Z,18Z,21Z)-3-Oxotetracosahexaenoyl-CoA => (4Z,7Z,10Z,13Z,16Z,19Z)-Docosahexaenoyl-CoA. (4Z,7Z,10Z,13Z,16Z,19Z)-Docosahexaenoyl-CoA + Acetyl-CoA <=> CoA + (6Z,9Z,12Z,15Z,18Z,21Z)-3-Oxotetracosahexaenoyl-CoA (R07937, EC 2.3.1.16, 2.3.1.176). Catalysed by acetyl-CoA acyltransferase 1: ACAA1; sterol carrier protein 2: SCP2.
Step 5: New starting compound: (6Z,9Z,12Z,15Z,18Z)-Tetracosapentaenoyl-CoA => (2E,6Z,9Z,12Z,15Z,18Z)-Tetracosahexaenoyl-CoA. (6Z,9Z,12Z,15Z,18Z)-Tetracosapentaenoyl-CoA + Oxygen <=> (2E,6Z,9Z,12Z,15Z,18Z)-Tetracosahexaenoyl-CoA + Hydrogen peroxide (R07950, EC 1.3.3.6). Catalysed by acyl-CoA oxidase: ACOX3, ACOX1.
Step 6: (2E,6Z,9Z,12Z,15Z,18Z)-Tetracosahexaenoyl-CoA => (3R,6Z,9Z,12Z,15Z,18Z)-3-Hydroxytetracosapentaenoyl-CoA. (3R,6Z,9Z,12Z,15Z,18Z)-3-Hydroxytetracosapentaenoyl-CoA <=> (2E,6Z,9Z,12Z,15Z,18Z)-Tetracosahexaenoyl-CoA + H2O (R07951, EC 4.2.1.119). Catalysed by (3R)-3-hydroxyacyl-CoA dehydrogenase / 3a,7a,12a-trihydroxy-5b-cholest-24-enoyl-CoA hydratase / enoyl-CoA hydratase 2: HSD17B4.
Step 7: (3R,6Z,9Z,12Z,15Z,18Z)-3-Hydroxytetracosapentaenoyl-CoA => (6Z,9Z,12Z,15Z,18Z)-3-Oxotetracosapentaenoyl-CoA. (3R,6Z,9Z,12Z,15Z,18Z)-3-Hydroxytetracosapentaenoyl-CoA + NAD+ <=> (6Z,9Z,12Z,15Z,18Z)-3-Oxotetracosapentaenoyl-CoA + NADH + H+ (R07952, EC 1.1.1.-). Catalysed by (3R)-3-hydroxyacyl-CoA dehydrogenase / 3a,7a,12a-trihydroxy-5b-cholest-24-enoyl-CoA hydratase / enoyl-CoA hydratase 2: HSD17B4.
Step 8: (6Z,9Z,12Z,15Z,18Z)-3-Oxotetracosapentaenoyl-CoA => (4Z,7Z,10Z,13Z,16Z)-Docosapentaenoyl-CoA. (4Z,7Z,10Z,13Z,16Z)-Docosapentaenoyl-CoA + Acetyl-CoA <=> CoA + (6Z,9Z,12Z,15Z,18Z)-3-Oxotetracosapentaenoyl-CoA (R07953, EC 2.3.1.16, 2.3.1.176). Catalysed by acetyl-CoA acyltransferase 1: ACAA1; sterol carrier protein 2: SCP2.

## Heme biosynthesis, animals and fungi, glycine => heme (module M00868, complete in this genome)
Step 1: Glycine <=> 5-Aminolevulinate. Succinyl-CoA + Glycine <=> 5-Aminolevulinate + CoA + CO2 (R00830, EC 2.3.1.37). Catalysed by 5-aminolevulinate synthase: ALAS1 (116473409), ALAS2 (116811720).
Step 2: 5-Aminolevulinate <=> Porphobilinogen. 2 5-Aminolevulinate <=> Porphobilinogen + 2 H2O (R00036, EC 4.2.1.24). Catalysed by porphobilinogen synthase: ALAD (116475572).
Step 3: Porphobilinogen <=> Hydroxymethylbilane. 4 Porphobilinogen + H2O <=> Hydroxymethylbilane + 4 Ammonia (R00084, EC 2.5.1.61). Catalysed by hydroxymethylbilane synthase: HMBS (116477044).
Step 4: Hydroxymethylbilane <=> Uroporphyrinogen III. Hydroxymethylbilane <=> Uroporphyrinogen III + H2O (R03165, EC 4.2.1.75). Catalysed by uroporphyrinogen-III synthase: UROS (116482161).
Step 5: Uroporphyrinogen III <=> Coproporphyrinogen III. Uroporphyrinogen III <=> Coproporphyrinogen III + 4 CO2 (R03197, EC 4.1.1.37). Catalysed by uroporphyrinogen decarboxylase: UROD (116473082).
Step 6: Coproporphyrinogen III <=> Protoporphyrinogen IX. Coproporphyrinogen III + Oxygen <=> Protoporphyrinogen IX + 2 CO2 + 2 H2O (R03220, EC 1.3.3.3). Catalysed by coproporphyrinogen III oxidase: CPOX (116467027).
Step 7: Protoporphyrinogen IX <=> Protoporphyrin. Protoporphyrinogen IX + 3 Oxygen <=> Protoporphyrin + 3 Hydrogen peroxide (R03222, EC 1.3.3.4). Catalysed by protoporphyrinogen/coproporphyrinogen III oxidase: PPOX (116473342).
Step 8: Protoporphyrin <=> Heme. Protoporphyrin + Fe2+ <=> Heme + 2 H+ (R00310, EC 4.98.1.1). Catalysed by protoporphyrin/coproporphyrin ferrochelatase: FECH (116468520).

## NAD biosynthesis, tryptophan => quinolinate => NAD (module M00912, complete in this genome)
Step 1: L-Tryptophan <=> L-Formylkynurenine. L-Tryptophan + Oxygen <=> L-Formylkynurenine (R00678, EC 1.13.11.11, 1.13.11.52). Catalysed by tryptophan 2,3-dioxygenase: TDO2 (116465615); indoleamine 2,3-dioxygenase: IDO1 (116461652), IDO2 (116461868).
Step 2: L-Formylkynurenine <=> L-Kynurenine. L-Formylkynurenine + H2O <=> Formate + L-Kynurenine (R01959, EC 3.5.1.9). Catalysed by arylformamidase: AFMID (116465295).
Step 3: L-Kynurenine <=> 3-Hydroxy-L-kynurenine. L-Kynurenine + Oxygen + NADPH + H+ <=> 3-Hydroxy-L-kynurenine + NADP+ + H2O (R01960, EC 1.14.13.9). Catalysed by kynurenine 3-monooxygenase: KMO (116457273).
Step 4: 3-Hydroxy-L-kynurenine <=> 3-Hydroxyanthranilate. 3-Hydroxy-L-kynurenine + H2O <=> 3-Hydroxyanthranilate + L-Alanine (R02668, EC 3.7.1.3). Catalysed by kynureninase: KYNU (116462918).
Step 5: 3-Hydroxyanthranilate <=> 2-Amino-3-carboxymuconate semialdehyde. 3-Hydroxyanthranilate + Oxygen <=> 2-Amino-3-carboxymuconate semialdehyde (R02665, EC 1.13.11.6). Catalysed by 3-hydroxyanthranilate 3,4-dioxygenase: HAAO (116484066).
Step 6: 2-Amino-3-carboxymuconate semialdehyde <=> Quinolinate. Quinolinate + H2O <=> 2-Amino-3-carboxymuconate semialdehyde (R04293). Non-enzymatic.
Step 7: Quinolinate <=> Nicotinate D-ribonucleotide. Nicotinate D-ribonucleotide + Diphosphate + CO2 <=> Quinolinate + 5-Phospho-alpha-D-ribose 1-diphosphate (R03348, EC 2.4.2.19). Catalysed by nicotinate-nucleotide pyrophosphorylase (carboxylating): QPRT (116470238).
Step 8: Nicotinate D-ribonucleotide <=> Deamino-NAD+. ATP + Nicotinate D-ribonucleotide <=> Diphosphate + Deamino-NAD+ (R03005, EC 2.7.7.1, 2.7.7.18). Catalysed by nicotinamide mononucleotide adenylyltransferase: NMNAT2 (116457707), NMNAT3 (116461736), NMNAT1 (116812895).
Step 9: Deamino-NAD+ <=> NAD+. ATP + Deamino-NAD+ + L-Glutamine + H2O <=> AMP + Diphosphate + NAD+ + L-Glutamate (R00257, EC 6.3.5.1). Catalysed by NAD+ synthase (glutamine-hydrolysing): NADSYN1 (116469129).

## Ubiquinone biosynthesis, eukaryotes, 4-hydroxybenzoate + polyprenyl-PP => ubiquinone (module M00128, complete in this genome)
Step 1: 4-Hydroxybenzoate + all-trans-Polyprenyl diphosphate <=> 4-Hydroxy-3-polyprenylbenzoate. all-trans-Polyprenyl diphosphate + 4-Hydroxybenzoate <=> 4-Hydroxy-3-polyprenylbenzoate + Diphosphate (R05000, EC 2.5.1.39). Catalysed by 4-hydroxybenzoate polyprenyltransferase: COQ2 (116465363).
